# De Novo Triacylglycerol Biosynthesis TG(22:2(13Z,16Z)/20:4(5Z,8Z,11Z,14Z)/22:4(7Z,10Z,13Z,16Z)) (PW175346)

Organism: Rattus norvegicus
Category: Metabolic
Propagated by homology from PW026005

## Description
A triglyceride (TG, triacylglycerol, TAG, or triacylglyceride) is an ester derived from glycerol and three fatty acids. Triglycerides are the main constituents of body fat in humans and other animals, as well as vegetable fat. They are also present in the blood to enable the bidirectional transference of adipose fat and blood glucose from the liver, and are a major component of human skin oils. (Wikipedia) De novo biosynthesis of triglycerides is also known as the phosphatidic acid pathway, and it is mainly associated with the liver and adipose tissue. All membrane-localized enzymes are coloured dark green in the image. First, dihydroxyacetone phosphate (or glycerone phosphate) from glycolysis is used by the cytosolic enzyme glycerol-3-phosphate dehydrogenase [NAD(+)] to synthesize sn-glycerol 3-phosphate. Second, the mitochondrial outer membrane enzyme glycerol-3-phosphate acyltransferase esterifies an acyl-group to the sn-1 position of sn-glycerol 3-phosphate to form 1-acyl-sn-glycerol 3-phosphate (lysophosphatidic acid or LPA). The next three steps are localized to the endoplasmic reticulum membrane. The enzyme 1-acyl-sn-glycerol-3-phosphate acyltransferase converts LPA into phosphatidic acid (1,2-diacyl-sn-glycerol 3-phosphate) by esterifying an acyl-group to the sn-2 position of the glycerol backbone. Next, magnesium-dependent phosphatidate phosphatase catalyzes the conversion of phosphatidic acid into diacylglycerol. Last, the enzyme diacylglycerol O-acyltransferase synthesizes triacylglycerol from diacylglycerol and a fatty acyl-CoA.

## Proteins
Glycerol-3-phosphate dehydrogenase [NAD(+)], cytoplasmic (Gpd1, Q5I0F4)

## Metabolites
Adrenoyl-CoA; Arachidonyl-CoA; Coenzyme A; DG(22:2(13Z,16Z)/20:4(5Z,8Z,11Z,14Z)/0:0); Dihydroxyacetone phosphate; Docosadienoyl-CoA; Glycerol 3-phosphate; Hydrogen Ion; LysoPA(22:2(13Z,16Z)/0:0); NAD; NADH; PA(22:2(13Z,16Z)/20:4(5Z,8Z,11Z,14Z)); Phosphate; TG(22:2(13Z,16Z)/20:4(5Z,8Z,11Z,14Z)/22:4(7Z,10Z,13Z,16Z)); Water

## Reactions among these elements
1. Dihydroxyacetone phosphate + NADH => Glycerol 3-phosphate + NAD; catalyst: Glycerol-3-phosphate dehydrogenase [NAD(+)], cytoplasmic
2. Docosadienoyl-CoA + Glycerol 3-phosphate => Coenzyme A + LysoPA(22:2(13Z,16Z)/0:0); catalyst: Glycerol-3-phosphate acyltransferase (Gpat2)
3. LysoPA(22:2(13Z,16Z)/0:0) + Arachidonyl-CoA => Coenzyme A + PA(22:2(13Z,16Z)/20:4(5Z,8Z,11Z,14Z)); catalyst: 1-Acyl-sn-glycerol-3-phosphate acyltransferase
4. PA(22:2(13Z,16Z)/20:4(5Z,8Z,11Z,14Z)) + Water => DG(22:2(13Z,16Z)/20:4(5Z,8Z,11Z,14Z)/0:0) + Phosphate; catalyst: Phosphatidate phosphatase
5. DG(22:2(13Z,16Z)/20:4(5Z,8Z,11Z,14Z)/0:0) + Adrenoyl-CoA => TG(22:2(13Z,16Z)/20:4(5Z,8Z,11Z,14Z)/22:4(7Z,10Z,13Z,16Z)) + Coenzyme A; catalyst: Diacylglycerol O-acyltransferase